Reactions with no subsystem in Ligilactobacillus pobuzihii E100301 = KCTC 13174 (part 2 of 2)
Subsystem of Lactobacillus pobuzihii E100301 (Tjmoutinho/Lactobacillus), a genome-scale metabolic model of Ligilactobacillus pobuzihii E100301 = KCTC 13174. It holds 275 reactions and 206 genes.

- H2O + Gly-Tyr <=> Glycine + L-Tyrosine in the cytosol. Gly-Try aminopeptidase (EC 3.4.11.2), encoded by (1242253_._3_._peg_._141 or 1242253_._3_._peg_._722) or 1242253_._3_._peg_._1272.
- H2O + Gly-Gln <=> Glycine + L-Glutamine in the cytosol. aminopeptidase (EC 3.4.13.18), encoded by (1242253_._3_._peg_._141 or 1242253_._3_._peg_._722) or 1242253_._3_._peg_._1272.
- H2O + Gly-Cys <=> Glycine + L-Cysteine in the cytosol. Gly-Cys aminopeptidase (EC 3.4.11.2), encoded by (1242253_._3_._peg_._141 or 1242253_._3_._peg_._722) or 1242253_._3_._peg_._1272.
- H2O + gly-glu-L <=> L-Glutamate + Glycine in the cytosol. methionyl aminopeptidase, encoded by (1242253_._3_._peg_._141 or 1242253_._3_._peg_._722) or 1242253_._3_._peg_._1272.
- ATP + L-Glutamate + 10-Formyltetrahydrofolate => ADP + Phosphate + H+ + 10-Formyl-THF-L-glutamate in the cytosol. 10-Formyltetrahydrofolate:L-glutamate ligase (ADP-forming) (EC 6.3.2.12, 6.3.2.17), encoded by 1242253_._3_._peg_._1442 and 1242253_._3_._peg_._1442.
- H2O + ala-L-glu-L <=> L-Glutamate + L-Alanine in the cytosol. methionyl aminopeptidase, encoded by (1242253_._3_._peg_._141 or 1242253_._3_._peg_._722) or 1242253_._3_._peg_._1272.
- 2-Oxoglutarate + 4-Hydroxy-L-glutamate <=> L-Glutamate + 4-Hydroxy-2-oxoglutarate in the cytosol. 4-Hydroxy-L-glutamate:2-oxoglutarate aminotransferase (EC 2.6.1.23), encoded by 1242253_._3_._peg_._1240 or 1242253_._3_._peg_._1893 or 1242253_._3_._peg_._961.
- L-Glutamate + H+ + L-3-Cyanoalanine => H2O + CO2 + gamma-Glutamyl-3-aminopropiononitrile in the cytosol. gamma-glutamyltranspeptidase family protein (EC 2.3.2.2), encoded by 1242253_._3_._peg_._85.
- ATP + L-Glutamate + H+ <=> ADP + L-Glutamyl 1-phosphate in the cytosol. ATP:L-glutamate 1-phosphotransferase (EC 2.7.2.13), encoded by 1242253_._3_._peg_._1752.
- H2O + ala-L-Thr-L <=> L-Alanine + L-Threonine in the cytosol. methionyl aminopeptidase, encoded by (1242253_._3_._peg_._141 or 1242253_._3_._peg_._722) or 1242253_._3_._peg_._1272.
- H2O + Ala-Gln <=> L-Alanine + L-Glutamine in the cytosol. aminopeptidase (EC 3.4.13.18), encoded by (1242253_._3_._peg_._141 or 1242253_._3_._peg_._722) or 1242253_._3_._peg_._1272.
- H2O + ala-L-asp-L <=> L-Alanine + L-Aspartate in the cytosol. aminopeptidase (EC 3.4.13.18), encoded by (1242253_._3_._peg_._141 or 1242253_._3_._peg_._722) or 1242253_._3_._peg_._1272.
- H2O + Ala-His <=> L-Alanine + L-Histidine in the cytosol. aminopeptidase (EC 3.4.13.18), encoded by (1242253_._3_._peg_._141 or 1242253_._3_._peg_._722) or 1242253_._3_._peg_._1272.
- H2O + H+ + met-L-ala-L <=> L-Alanine + L-Methionine in the cytosol. methionyl aminopeptidase, encoded by (1242253_._3_._peg_._141 or 1242253_._3_._peg_._722) or 1242253_._3_._peg_._1272.
- H2O + Gly-Met <=> Glycine + L-Methionine in the cytosol. aminopeptidase (EC 3.4.13.18), encoded by (1242253_._3_._peg_._141 or 1242253_._3_._peg_._722) or 1242253_._3_._peg_._1272.
- H2O + Gly-Leu <=> Glycine + L-Leucine in the cytosol. Gly-Leu aminopeptidase (EC 3.4.11.2), encoded by (1242253_._3_._peg_._141 or 1242253_._3_._peg_._722) or 1242253_._3_._peg_._1272.
- H2O + Glycodeoxycholate <=> Glycine + Deoxycholate in the cytosol. Glycodeoxycholate amidohydrolase (EC 3.5.1.24), encoded by 1242253_._3_._peg_._1137 or 1242253_._3_._peg_._238.
- H2O + gly-asn-L <=> Glycine + L-Asparagine in the cytosol. methionyl aminopeptidase, encoded by (1242253_._3_._peg_._141 or 1242253_._3_._peg_._722) or 1242253_._3_._peg_._1272.
- H2O + Taurodeoxycholate <=> Taurine + Deoxycholate in the cytosol. Taurodeoxycholate amidohydrolase (EC 3.5.1.24), encoded by 1242253_._3_._peg_._1137 or 1242253_._3_._peg_._238.
- ATP + L-Tyrosine + L-Cysteine + 1-deoxy-D-xylulose5-phosphate => H2O + CO2 + PPi + AMP + L-Alanine + 2 H+ + 4-Methyl-5--2-phosphoethyl-thiazole + 4-Hydroxy-benzylalcohol in the cytosol. thiazole phosphate synthesis, encoded by 1242253_._3_._peg_._1411.
- Succinate + H+ + Cystathionine <=> L-Cysteine + O-Succinyl-L-homoserine in the cytosol. O-Succinyl-L-homoserine succinate-lyase (adding cysteine) (EC 2.5.1.48), encoded by 1242253_._3_._peg_._601.
- ATP + Guanidinoethyl methyl phosphate <=> ADP + H+ + N'-Phosphoguanidinoethyl methyl phosphate in the cytosol. ATP:guanidinoethyyl-methyl-phosphate phosphotransferase (EC 2.7.3.7), encoded by 1242253_._3_._peg_._330.
- Succinylbenzoyl-CoA => CoA + 1-4-Dihydroxy-2-naphthoate in the cytosol. O-Succinylbenzoyl-CoA 1,4-dihydroxy-2-naphthoate-lyase (EC 4.1.3.36), encoded by 1242253_._3_._peg_._863.
- ATP + H+ + ribose-5-phosphate <=> ADP + Ribose 1,5-bisphosphate in the cytosol. ATP:D-ribose-5-phosphate 1-phosphotransferase (EC 2.7.1.18), encoded by 1242253_._3_._peg_._1480.
- CTP + 1,2-diisohexadecanoyl-sn-glycerol 3-phosphate <=> PPi + H+ + CDP-1,2-diisohexadecanoylglycerol in the cytosol. isohexadecanoyl-phosphatidate cytidylyltransferase (EC 2.7.7.41), encoded by 1242253_._3_._peg_._1087.
- CMP-N-acetylneuraminate + GT1a <=> CMP + H+ + GQ1 in the cytosol. rxn03463 (EC 2.4.99.8), encoded by 1242253_._3_._peg_._1266.
- H2O + LACT <=> D-Glucose + Galactose in the cytosol. Lactose galactohydrolase (EC 3.2.1.108, 3.2.1.23), encoded by 1242253_._3_._peg_._22 or 1242253_._3_._peg_._666 or 1242253_._3_._peg_._21 or 1242253_._3_._peg_._666.
- H2O + Maltopentaose <=> D-Glucose + Maltotetraose in the cytosol. Maltodextrin glucosidase (maltopentaose), encoded by 1242253_._3_._peg_._834 or 1242253_._3_._peg_._921.
- 2 H+ + 2 Glucose-1-phosphate <=> D-Glucose + D-glucose-1,6-biphosphate in the cytosol. D-Glucose-1-phosphate:D-glucose-1-phosphate 6-phosphotransferase (EC 2.7.1.41), encoded by 1242253_._3_._peg_._983.
- H2O + Maltohexaose <=> D-Glucose + Maltopentaose in the cytosol. Maltodextrin glucosidase (maltohexaose), encoded by 1242253_._3_._peg_._834 or 1242253_._3_._peg_._921.
- H2O + Maltotetraose <=> D-Glucose + Amylotriose in the cytosol. Maltodextrin glucosidase (maltotetraose), encoded by 1242253_._3_._peg_._834 or 1242253_._3_._peg_._921.
- D-Glucose <=> D-Fructose in the cytosol. D-glucose aldose-ketose-isomerase (EC 5.3.1.5), encoded by 1242253_._3_._peg_._1720.
- ATP + D-Fructose <=> ADP + H+ + D-fructose-6-phosphate in the cytosol. ATP:D-fructose 6-phosphotransferase (EC 2.7.1.1, 2.7.1.4), encoded by 1242253_._3_._peg_._810.
- ITP + D-fructose-6-phosphate <=> H+ + IDP + D-fructose-1,6-bisphosphate in the cytosol. ITP:D-fructose-6-phosphate 1-phosphotransferase (EC 2.7.1.11), encoded by 1242253_._3_._peg_._1676 or 1242253_._3_._peg_._1831 or 1242253_._3_._peg_._392.
- UTP + D-fructose-6-phosphate <=> UDP + H+ + D-fructose-1,6-bisphosphate in the cytosol. UTP:D-fructose-6-phosphate 1-phosphotransferase (EC 2.7.1.11), encoded by 1242253_._3_._peg_._1676 or 1242253_._3_._peg_._1831 or 1242253_._3_._peg_._392.
- ADP + D-fructose-6-phosphate <=> AMP + 2 H+ + D-fructose-1,6-bisphosphate in the cytosol. ADP:D-fructose-6-phosphate 1-phosphotransferase (EC 2.7.1.146), encoded by 1242253_._3_._peg_._1885 or 1242253_._3_._peg_._416.
- CTP + D-fructose-6-phosphate <=> H+ + CDP + D-fructose-1,6-bisphosphate in the cytosol. CTP:D-fructose-6-phosphate 1-phosphotransferase (EC 2.7.1.11), encoded by 1242253_._3_._peg_._1676 or 1242253_._3_._peg_._1831 or 1242253_._3_._peg_._392.
- D-mannose-6-phosphate <=> D-fructose-6-phosphate in the cytosol. D-mannose-6-phosphate aldose-ketose-isomerase (EC 5.3.1.8), encoded by 1242253_._3_._peg_._1483.
- D-glucose-6-phosphate <=> D-fructose-6-phosphate in the cytosol. D-glucose-6-phosphate aldose-ketose-isomerase (EC 5.3.1.9), encoded by 1242253_._3_._peg_._1720.
- H2O + Maltoheptaose <=> D-Glucose + Maltohexaose in the cytosol. Maltodextrin glucosidase (maltoheptaose), encoded by 1242253_._3_._peg_._834 or 1242253_._3_._peg_._921.
- H2O + GA1 <=> Galactose + GA2 in the cytosol. Gal-beta1->3GalNAc-beta1->4Gal-beta1->4Glc-beta1->1'Cer galactohydrolase (EC 3.2.1.23), encoded by 1242253_._3_._peg_._666.
- ATP + Nucleoside phosphate <=> ADP + NDP in the cytosol. ATP:nucleoside-phosphate phosphotransferase (EC 2.7.4.4), encoded by 1242253_._3_._peg_._1057.
- CTP + 1,2-ditetradec-7-enoyl-sn-glycerol 3-phosphate <=> PPi + H+ + CDP-1,2-ditetradec-7-enoylglycerol in the cytosol. CDP-diacylglycerol synthetase (n-C14:1) (EC 2.7.7.41), encoded by 1242253_._3_._peg_._1087.
- NADH + H+ + Menaquinone 8 => NAD + Menaquinol 8 in the cytosol. NADH dehydrogenase (menaquinone-8 & 0 protons) (EC 1.6.5.3), encoded by 1242253_._3_._peg_._1688.
- NADH + H+ + 2-Demethylmenaquinone 8 => NAD + 2-Demethylmenaquinol 8 in the cytosol. quinone reductase (EC 1.6.5.2, 1.6.5.3), encoded by 1242253_._3_._peg_._1688.
- CMP-N-acetylneuraminate + GD1a <=> CMP + H+ + GT1b in the cytosol. rxn03185 (EC 2.4.99.8), encoded by 1242253_._3_._peg_._1266.
- NAD + (R)-Mandelate <=> NADH + H+ + Benzoylformate in the cytosol. rxn02687 (EC 1.1.1.379, 1.2.1.-), encoded by 1242253_._3_._peg_._1382.
- ATP + Volemulose <=> ADP + Sedoheptulose 1-phosphate in the cytosol. ATP:sedoheptulose 1-phosphotransferase (EC 2.7.1.3), encoded by 1242253_._3_._peg_._2061.
- NADH + 2 H+ + Riboflavin <=> NAD + Reduced riboflavin in the cytosol. reduced-riboflavin:NAD+ oxidoreductase (EC 1.5.1.30, 1.5.1.41), encoded by 1242253_._3_._peg_._860.
- H+ + ALCTT => CO2 + ACTN in the cytosol. 2-Acetolactate carboxy-lyase (EC 4.1.1.5), encoded by 1242253_._3_._peg_._535.
- NAD + TTP <=> NADP + H+ + dTDP in the cytosol. NAD kinase (dTTP) (EC 2.7.1.23), encoded by 1242253_._3_._peg_._311.
- H2O + gly-pro-L => Glycine + L-Proline in the cytosol. methionyl aminopeptidase, encoded by (1242253_._3_._peg_._141 or 1242253_._3_._peg_._722) or 1242253_._3_._peg_._1272.
- ATP + CoA + fa4 => PPi + AMP + fa4coa in the cytosol. FACOAL150(anteiso) (EC 6.2.1.3), encoded by 1242253_._3_._peg_._580.
- CTP + 1,2-diisotetradecanoyl-sn-glycerol 3-phosphate <=> PPi + H+ + CDP-1,2-diisotetradecanoylglycerol in the cytosol. isotetradecanoyl-phosphatidate cytidylyltransferase (EC 2.7.7.41), encoded by 1242253_._3_._peg_._1087.
- L-Lactate + Ubiquinone-8 => Pyruvate + Ubiquinol-8 in the cytosol. lactate oxidation (EC 1.1.2.3), encoded by 1242253_._3_._peg_._1287 or 1242253_._3_._peg_._917.
- TPP + ALCTT <=> Pyruvate + 2-Hydroxyethyl-ThPP in the cytosol. 2-Acetolactate pyruvate-lyase (carboxylating) (EC 2.2.1.6), encoded by 1242253_._3_._peg_._536.
- H2O + H+ + Biuret <=> CO2 + NH3 + Urea in the cytosol. Biuret amidohydrolase (EC 3.5.1.84), encoded by 1242253_._3_._peg_._1401.
- NADH + H+ + 14-methyl-trans-pentadec-2-enoyl-ACP => NAD + 14-methyl-pentadecanoyl-ACP in the cytosol. 14-methyl-trans-pentadec-2-enoyl-ACP:NAD+ oxidoreductase (A-specific) (EC 1.3.1.0), encoded by 1242253_._3_._peg_._268.
- H2O + N-Methyl-2-oxoglutaramate <=> 2-Oxoglutarate + Methanamine in the cytosol. N-Methyl-2-oxoglutaramate methylamidohydrolase (EC 3.5.1.36), encoded by 1242253_._3_._peg_._1909.
- 2-Oxoglutarate + H+ + Lipoamide <=> CO2 + S-Succinyldihydrolipoamide in the cytosol. 2-oxoglutarate:[dihydrolipoyllysine-residue succinyltransferase]-lipoyllysine 2-oxidoreductase (decarboxylating, acceptor-succinylating) (EC 1.2.4.2), encoded by 1242253_._3_._peg_._1106.
- H2O + N-Methylhexanamide <=> Methanamine + Hexanoate in the cytosol. N-Methylhexanamide amidohydrolase (EC 3.5.1.39), encoded by 1242253_._3_._peg_._292.
- ATP + NH3 + Undecaprenyl-diphospho-N-acetylmuramoyl-(N-acetylglucosamine)-L-alanyl-D-glutamyl-L-lysyl-D-alanyl-D-alanine => ADP + Phosphate + H+ + Undecaprenyl-diphospho-N-acetylmuramoyl-(N-acetylglucosamine)-L-alanyl-D-glutaminyl-L-lysyl-D-alanyl-D-alanine in the cytosol. Undecaprenyl-diphospho-N-acetylmuramoyl-(N-acetylglucosamine)- (EC 6.3.1.2), encoded by 1242253_._3_._peg_._1055.
- NADH + H+ + 10-methyl-trans-undec-2-enoyl-ACP => NAD + 10-methyl-undecanoyl-ACP in the cytosol. 10-methyl-trans-undec-2-enoyl-ACP:NAD+ oxidoreductase (A-specific) (EC 1.3.1.0), encoded by 1242253_._3_._peg_._268.
- Malonyl-acyl-carrierprotein- + 10-methyl-undecanoyl-ACP => CO2 + ACP + 12-methyl-3-oxo-tridecanoyl-ACP in the cytosol. 10-methyl-undecanoyl-ACP:malonyl-[acyl-carrier-protein] C-acyltransferase (decarboxylating) (EC 2.3.1.0), encoded by (1242253_._3_._peg_._213 or 1242253_._3_._peg_._278) and 1242253_._3_._peg_._274.
- NADH + H+ + 6-methyl-trans-hept-2-enoyl-ACP => NAD + 6-methyl-heptanoyl-ACP in the cytosol. 6-methyl-trans-hept-2-enoyl-ACP:NAD+ oxidoreductase (A-specific) (EC 1.3.1.0), encoded by 1242253_._3_._peg_._268.
- Malonyl-acyl-carrierprotein- + 6-methyl-heptanoyl-ACP => CO2 + ACP + 8-methyl-3-oxo-nonanoyl-ACP in the cytosol. 6-methyl-heptanoyl-ACP:malonyl-[acyl-carrier-protein] C-acyltransferase (decarboxylating) (EC 2.3.1.0), encoded by (1242253_._3_._peg_._213 or 1242253_._3_._peg_._278) and 1242253_._3_._peg_._274.
- H+ + dATP + GMP <=> GDP + dADP in the cytosol. guanylate kinase (GMP:dATP), encoded by 1242253_._3_._peg_._1057.
- NAD + 5beta-Cholestane-3alpha,7alpha,26-triol <=> NADH + H+ + 3alpha,7alpha-Dihydroxy-5beta-cholestan-26-al in the cytosol. rxn03282 (EC 1.1.1.1), encoded by 1242253_._3_._peg_._1009 or 1242253_._3_._peg_._1559 or 1242253_._3_._peg_._1631 or 1242253_._3_._peg_._574.
- H2O + Brachiose => 2 D-Glucose in the cytosol. Isomaltose 6-alpha-D-glucanohydrolase (EC 3.2.1.10), encoded by 1242253_._3_._peg_._834 or 1242253_._3_._peg_._921.
- => RNA transcription in the cytosol. RNA transcription, encoded by 1242253_._3_._peg_._1074 and 1242253_._3_._peg_._1092 and 1242253_._3_._peg_._1155 and 1242253_._3_._peg_._167 and 1242253_._3_._peg_._168 and 1242253_._3_._peg_._200 and 1242253_._3_._peg_._679 and 1242253_._3_._peg_._969 and 1242253_._3_._peg_._970.
- CTP + 1,2-didodecanoyl-sn-glycerol 3-phosphate <=> PPi + H+ + CDP-1,2-didodecanoylglycerol in the cytosol. CDP-diacylglycerol synthetase (n-C12:0) (EC 2.7.7.41), encoded by 1242253_._3_._peg_._1087.
- alpha-D-Hexose 1-phosphate <=> alpha-D-Hexose 6-phosphate in the cytosol. alpha-D-Hexose 1-phosphate 1,6-phosphomutase (EC 5.4.2.2), encoded by 1242253_._3_._peg_._831.
- NAD + Formaldehyde + Mycothiol <=> NADH + H+ + S-Formylmycothiol in the cytosol. formaldehyde:NAD+ oxidoreductase (mycothiol-formylating) (EC 1.2.1.-, 1.2.1.66), encoded by 1242253_._3_._peg_._1382.
- Acetyl-CoA + Maltose => CoA + Acetyl-maltose in the cytosol. Acetyl-CoA:maltose O-acetyltransferase (EC 2.3.1.79), encoded by 1242253_._3_._peg_._1553.
- H2O + Ala-Leu => L-Alanine + L-Leucine in the cytosol. aminopeptidase (EC 3.4.13.18), encoded by (1242253_._3_._peg_._141 or 1242253_._3_._peg_._722) or 1242253_._3_._peg_._1272.
- NAD + Secondary alcohol <=> NADH + H+ + Ketone in the cytosol. Secondary_alcohol:NAD+ oxidoreductase (EC 1.1.1.1), encoded by 1242253_._3_._peg_._1009 or 1242253_._3_._peg_._1559 or 1242253_._3_._peg_._1631 or 1242253_._3_._peg_._574.
- ATP + CoA + fa12 => PPi + AMP + fa12coa in the cytosol. FACOAL170(anteiso) (EC 6.2.1.3), encoded by 1242253_._3_._peg_._580.
- => Protein biosynthesis in the cytosol. Protein biosynthesis, encoded by (1242253_._3_._peg_._2014 or 1242253_._3_._peg_._232) and 1242253_._3_._peg_._1017 and 1242253_._3_._peg_._1019 and 1242253_._3_._peg_._1020 and 1242253_._3_._peg_._1030 and 1242253_._3_._peg_._1061 and 1242253_._3_._peg_._1068 and 1242253_._3_._peg_._1079 and 1242253_._3_._peg_._1083 and 1242253_._3_._peg_._1122 and 1242253_._3_._peg_._1123 and 1242253_._3_._peg_._1138 and 1242253_._3_._peg_._1139 and 1242253_._3_._peg_._1145 and 1242253_._3_._peg_._1152 and 1242253_._3_._peg_._1153 and 1242253_._3_._peg_._1239 and 1242253_._3_._peg_._1256 and 1242253_._3_._peg_._1273 and 1242253_._3_._peg_._1275 and 1242253_._3_._peg_._1276 and 1242253_._3_._peg_._1280 and 1242253_._3_._peg_._1303 and 1242253_._3_._peg_._1384 and 1242253_._3_._peg_._1385 and 1242253_._3_._peg_._1416 and 1242253_._3_._peg_._1443 and 1242253_._3_._peg_._1448 and 1242253_._3_._peg_._170 and 1242253_._3_._peg_._171 and 1242253_._3_._peg_._174 and 1242253_._3_._peg_._175 and 1242253_._3_._peg_._176 and 1242253_._3_._peg_._177 and 1242253_._3_._peg_._178 and 1242253_._3_._peg_._179 and 1242253_._3_._peg_._180 and 1242253_._3_._peg_._181 and 1242253_._3_._peg_._1814 and 1242253_._3_._peg_._182 and 1242253_._3_._peg_._183 and 1242253_._3_._peg_._1836 and 1242253_._3_._peg_._184 and 1242253_._3_._peg_._185 and 1242253_._3_._peg_._186 and 1242253_._3_._peg_._187 and 1242253_._3_._peg_._188 and 1242253_._3_._peg_._189 and 1242253_._3_._peg_._190 and 1242253_._3_._peg_._191 and 1242253_._3_._peg_._192 and 1242253_._3_._peg_._193 and 1242253_._3_._peg_._194 and 1242253_._3_._peg_._198 and 1242253_._3_._peg_._199 and 1242253_._3_._peg_._201 and 1242253_._3_._peg_._206 and 1242253_._3_._peg_._207 and 1242253_._3_._peg_._2101 and 1242253_._3_._peg_._223 and 1242253_._3_._peg_._224 and 1242253_._3_._peg_._231 and 1242253_._3_._peg_._244 and 1242253_._3_._peg_._245 and 1242253_._3_._peg_._246 and 1242253_._3_._peg_._263 and 1242253_._3_._peg_._533 and 1242253_._3_._peg_._652 and 1242253_._3_._peg_._668 and 1242253_._3_._peg_._670 and 1242253_._3_._peg_._678 and 1242253_._3_._peg_._943 and 1242253_._3_._peg_._949.
- CTP + 1,2-dihexadec-9-enoyl-sn-glycerol 3-phosphate <=> PPi + H+ + CDP-1,2-dihexadec-9-enoylglycerol in the cytosol. CDP-diacylglycerol synthetase (n-C16:1) (EC 2.7.7.41), encoded by 1242253_._3_._peg_._1087.
- CTP + 1,2-dianteisopentadecanoyl-sn-glycerol 3-phosphate <=> PPi + H+ + CDP-1,2-dianteisopentadecanoylglycerol in the cytosol. anteisopentadecanoyl-phosphatidate cytidylyltransferase (EC 2.7.7.41), encoded by 1242253_._3_._peg_._1087.
- ATP + CoA + hexadecenoate => PPi + AMP + Hexadecenoyl-CoA in the cytosol. fatty-acid--CoA ligase (hexadecenoate), peroxisomal, encoded by 1242253_._3_._peg_._580.
- 5 H2O + Dextrin => 6 D-Glucose in the cytosol. Maltodextrin glucosidase (dextrin), encoded by 1242253_._3_._peg_._834 or 1242253_._3_._peg_._921.
- UDP-glucosamine <=> UDP-galactosamine in the cytosol. UDPglucosamine 4-epimerase (EC 5.1.3.16), encoded by 1242253_._3_._peg_._1899 or 1242253_._3_._peg_._39.
- H2O + Arbutin-6P <=> D-glucose-6-phosphate + Quinol in the cytosol. Arbutin 6-phosphate glucohydrolase (EC 3.2.1.86), encoded by 1242253_._3_._peg_._1495 or 1242253_._3_._peg_._1520 or 1242253_._3_._peg_._26 or 1242253_._3_._peg_._934.
- H2O + O-Acylcarnitine <=> Carboxylic acid + H+ + Carnitine in the cytosol. O-Acylcarnitine acylhydrolase (EC 3.1.1.28), encoded by 1242253_._3_._peg_._304.
- H2O + Acyl-CoA <=> CoA + Carboxylic acid + 2 H+ in the cytosol. Acyl-CoA hydrolase (EC 3.1.2.18, 3.1.2.19, 3.1.2.20), encoded by 1242253_._3_._peg_._565.
- H2O + Salicin-6P => D-glucose-6-phosphate + Saligenin in the cytosol. 6-phospho-beta-glucosidase, encoded by 1242253_._3_._peg_._1495 or 1242253_._3_._peg_._1520 or 1242253_._3_._peg_._26 or 1242253_._3_._peg_._934.
- 45 UDPglucuronate + 45 UDP-N-acetyl-D-galactosamine <=> 45 UDP + 45 UMP + teichuronic acid (GlcA + GalNac, 45 repeating unit) in the cytosol. teichuronic acid (n=45), unlinked, GalNAc-GlcA repeated, encoded by 1242253_._3_._peg_._48.
- ATP + Phycite <=> ADP + D-Erythritol 4-phosphate in the cytosol. ATP:erythritol 4-phosphotransferase (EC 2.7.1.27), encoded by 1242253_._3_._peg_._551 or 1242253_._3_._peg_._953.
- hexadecanoyl-acp + Malonyl-acyl-carrierprotein- => CO2 + ACP + 3-Oxooctodecanoyl-ACP in the cytosol. 3-Oxooctodecanoyl-ACP:malonyl-[acyl-carrier-protein] C-acyltransferase (decarboxylating) (EC 2.3.1.0), encoded by (1242253_._3_._peg_._213 or 1242253_._3_._peg_._278) and 1242253_._3_._peg_._274.
- H2O + 5-Hydroxyisourate => CO2 + H+ + (R)-Allantoin in the cytosol. rxn04132, no gene assigned.
- L-Lactate + Menaquinone 8 => Pyruvate + Menaquinol 8 in the cytosol. L-Lactate dehydrogenase (menaquinone) (EC 1.1.2.3), encoded by 1242253_._3_._peg_._1287 or 1242253_._3_._peg_._917.
- ATP + Protein histidine <=> ADP + H+ + Protein N-pros-phosphohistidine in the cytosol. ATP:protein-L-histidine N(pi)-phosphotransferase (EC 2.7.13.1), encoded by 1242253_._3_._peg_._1829 or 1242253_._3_._peg_._681.
- L-Serine + Selenohomocysteine <=> H2O + Selenocystathionine in the cytosol. L-Serine hydro-lyase (adding homocysteine) (EC 4.2.1.22), encoded by 1242253_._3_._peg_._568.
- ATP + CoA + fa1 => PPi + AMP + fa1coa in the cytosol. FACOAL140(ISO) (EC 6.2.1.3), encoded by 1242253_._3_._peg_._580.
- CTP + 1,2-dioctadec-11-enoyl-sn-glycerol 3-phosphate <=> PPi + H+ + CDP-1,2-dioctadec-11-enoylglycerol in the cytosol. CDP-diacylglycerol synthetase (n-C18:1) (EC 2.7.7.41), encoded by 1242253_._3_._peg_._1087.
- CMP-N-acetylneuraminate + GM2 <=> CMP + H+ + GD2 in the cytosol. rxn06750 (EC 2.4.99.8), encoded by 1242253_._3_._peg_._1266.
- CTP + 1,2-dihexadecanoyl-sn-glycerol 3-phosphate <=> PPi + H+ + CDP-1,2-dihexadecanoylglycerol in the cytosol. CDP-diacylglycerol synthetase (n-C16:0) (EC 2.7.7.41), encoded by 1242253_._3_._peg_._1087.
- Glycolate + Ubiquinone-8 <=> Glyoxalate + Ubiquinol-8 in the cytosol. Glycolate oxidase, encoded by 1242253_._3_._peg_._1542.
- NADH + H+ + 4-methyl-trans-pent-2-enoyl-ACP => NAD + 4-methyl-pentanoyl-ACP in the cytosol. 4-methyl-trans-pent-2-enoyl-ACP:NAD+ oxidoreductase (A-specific) (EC 1.3.1.0), encoded by 1242253_._3_._peg_._268.
- Malonyl-acyl-carrierprotein- + 4-methyl-pentanoyl-ACP => CO2 + ACP + 6-methyl-3-oxo-heptanoyl-ACP in the cytosol. 4-methyl-pentanoyl-ACP:malonyl-[acyl-carrier-protein] C-acyltransferase (decarboxylating) (EC 2.3.1.0), encoded by (1242253_._3_._peg_._213 or 1242253_._3_._peg_._278) and 1242253_._3_._peg_._274.
- H+ + 2-Oxo acid <=> CO2 + RCHO in the cytosol. 2-oxo-acid carboxy-lyase (aldehyde-forming) (EC 4.1.1.1), encoded by 1242253_._3_._peg_._398.
- NADH + H+ + 12-methyl-trans-tridec-2-enoyl-ACP => NAD + 12-methyl-tridecanoyl-ACP in the cytosol. 12-methyl-trans-tridec-2-enoyl-ACP:NAD+ oxidoreductase (A-specific) (EC 1.3.1.0), encoded by 1242253_._3_._peg_._268.
- Malonyl-acyl-carrierprotein- + 12-methyl-tridecanoyl-ACP => CO2 + ACP + 14-methyl-3-oxo-pentadecanoyl-ACP in the cytosol. 12-methyl-tridecanoyl-ACP:malonyl-[acyl-carrier-protein] C-acyltransferase (decarboxylating) (EC 2.3.1.0), encoded by (1242253_._3_._peg_._213 or 1242253_._3_._peg_._278) and 1242253_._3_._peg_._274.
- Protein serine <=> [Protein]-D-serine in the cytosol. [Protein]-L-serine epimerase (EC 5.1.1.16), encoded by 1242253_._3_._peg_._1213.
- ADP + ribose-5-phosphate <=> Phosphate + ADPribose in the cytosol. ADP:D-ribose-5-phosphate adenylyltransferase (EC 2.7.7.35), encoded by 1242253_._3_._peg_._324.
- ATP + CoA + fa11 => PPi + AMP + fa11coa in the cytosol. FACOAL170(ISO) (EC 6.2.1.3), encoded by 1242253_._3_._peg_._580.
- CMP-N-acetylneuraminate + alpha-N-Acetylneuraminyl-2,3-beta-D-galactosyl-R <=> CMP + H+ + alpha-N-Acetylneuraminyl-2,8-alpha-N-acetylneuraminyl-2,3-beta-D- galactosyl-R in the cytosol. CMP-N-acetylneuraminate:alpha-N-acetylneuraminyl-2,3-beta-D-galactoside alpha-2,8-N-acetylneuraminyltransferase (EC 2.4.99.8), encoded by 1242253_._3_._peg_._1266.
- 3-Lysolecithin <=> 2-Lysolecithin in the cytosol. Lysolecithin 2,3-acylmutase (EC 5.4.1.1), encoded by 1242253_._3_._peg_._1736 or 1242253_._3_._peg_._1765.
- ATP + CoA + fa3 => PPi + AMP + fa3coa in the cytosol. FACOAL150(ISO) (EC 6.2.1.3), encoded by 1242253_._3_._peg_._580.
- NADP + CoA + GSH <=> NADPH + CoA-glutathione in the cytosol. CoA,glutathione:NADP+ oxidoreductase (disulfide-forming) (EC 1.8.1.10), encoded by 1242253_._3_._peg_._1327.
- CTP + 1,2-diisopentadecanoyl-sn-glycerol 3-phosphate <=> PPi + H+ + CDP-1,2-diisopentadecanoylglycerol in the cytosol. isopentadecanoyl-phosphatidate cytidylyltransferase (EC 2.7.7.41), encoded by 1242253_._3_._peg_._1087.
- NAD + 3-Hydroxyisobutyrate <=> NADH + H+ + 3-Oxo-2-methylpropanoate in the cytosol. 3-Hydroxy-2-methylpropanoate:NAD+ oxidoreductase (EC 1.1.1.31), encoded by 1242253_._3_._peg_._495.
- NAD + Dihydrolipoamide <=> NADH + H+ + Lipoamide in the cytosol. Dihydrolipoamide:NAD+ oxidoreductase (EC 1.8.1.4), encoded by 1242253_._3_._peg_._691.
- Glycolate + Menaquinone 8 => Glyoxalate + Menaquinol 8 in the cytosol. Glycolate oxidase, encoded by 1242253_._3_._peg_._1542.
- UDP-glucose + glucosyl-galactosyl-glucosyl-inner core oligosaccharide lipid A <=> UDP + glucosyl-glucosyl-galactosyl-glucosyl-inner core oligosaccharide lipid A in the cytosol. glucosyltransferase III (LPS core synthesis), encoded by 1242253_._3_._peg_._1699.
- H2O + cellobiose 6-phoshate => D-Glucose + D-glucose-6-phosphate in the cytosol. 6-phospho-beta-D-glucosyl-(1->4)-D-glucose 6-phosphoglucohydrolase (EC 3.2.1.86), encoded by (1242253_._3_._peg_._1495 or 1242253_._3_._peg_._1520 or 1242253_._3_._peg_._26 or 1242253_._3_._peg_._934) or (1242253_._3_._peg_._1495 or 1242253_._3_._peg_._1520 or 1242253_._3_._peg_._26 or 1242253_._3_._peg_._934).
- NADH + H+ + 8-methyl-trans-non-2-enoyl-ACP => NAD + 8-methyl-nonanoyl-ACP in the cytosol. 8-methyl-trans-non-2-enoyl-ACP:NAD+ oxidoreductase (A-specific) (EC 1.3.1.0), encoded by 1242253_._3_._peg_._268.
- Malonyl-acyl-carrierprotein- + 8-methyl-nonanoyl-ACP => CO2 + ACP + 10-methyl-3-oxo-undecanoyl-ACP in the cytosol. 8-methyl-nonanoyl-ACP:malonyl-[acyl-carrier-protein] C-acyltransferase (decarboxylating) (EC 2.3.1.0), encoded by (1242253_._3_._peg_._213 or 1242253_._3_._peg_._278) and 1242253_._3_._peg_._274.
- ATP + NH3 + Undecaprenyl-diphospho-N-acetylmuramoyl--N-acetylglucosamine-L-ala-D-glu-meso-2-6-diaminopimeloyl-D-ala-D-ala => ADP + Phosphate + H+ + Undecaprenyl-diphospho-N-acetylmuramoyl-(N-acetylglucosamine)-L-alanyl-D-glutaminyl-meso-2,6-diaminopimeloyl-D-alanyl-D-alanine in the cytosol. Undecaprenyl-diphospho-N-acetylmuramoyl-(N-acetylglucosamine)- (EC 6.3.1.2), encoded by 1242253_._3_._peg_._1055.
- 45 CDPglycerol + N-Acetyl-beta-D-mannosaminyl-1,4-N-acetyl-D- glucosaminyldiphosphoundecaprenol <=> 45 CMP + 45 H+ + Prenol-45n teichoic acid in the cytosol. CDP-glycerol:poly(glycerophosphate) glycerophosphotransferase (EC 2.7.8.12), encoded by 1242253_._3_._peg_._71.
- 45 ATP + 45 D-Alanine + Prenol-45n teichoic acid => 45 PPi + 45 AMP + 90 H+ + Prenol-45n teichoic acid-alanine substituted in the cytosol. D-alanine-poly(phosphoribitol) ligase (EC 6.1.1.13), no gene assigned.
- 45 UDP-glucose + Prenol-45n teichoic acid => 45 UDP + Prenol-45n teichoic acid-glucose substituted in the cytosol. Poly(glycerol-phosphate) alpha-glucosyltransferase (EC 2.4.1.52), no gene assigned.
- AMP + Triphosphate <=> ADP + PPi in the cytosol. adenylate kinase (Inorganic triphosphate), encoded by 1242253_._3_._peg_._196.
- H2O + 5-Hydroxyisourate => CO2 + H+ + Allantoin in the cytosol. rxn04133, no gene assigned.
- H2O2 + trdrd => 2 H2O + trdox in the cytosol. hydrogen peroxide reductase (thioredoxin) (EC 1.11.1.-), encoded by Thioredoxin or Thioredoxin.
- NADH + H+ + trans-Octodec-2-enoyl-ACP => NAD + Octodecanoyl-ACP in the cytosol. trans-Octodec-2-enoyl-ACP:NAD+ oxidoreductase (A-specific) (EC 1.3.1.0), encoded by 1242253_._3_._peg_._268.
- CMP-N-acetylneuraminate + GM1 <=> CMP + H+ + GD1b in the cytosol. rxn06759 (EC 2.4.99.8), encoded by 1242253_._3_._peg_._1266.
- CTP + 1,2-ditetradecanoyl-sn-glycerol 3-phosphate <=> PPi + H+ + CDP-1,2-ditetradecanoylglycerol in the cytosol. CDP-diacylglycerol synthetase (n-C14:0) (EC 2.7.7.41), encoded by 1242253_._3_._peg_._1087.
- S-Alkyl-L-cysteine S-oxide <=> Dehydroalanine + Alkyl sulfenate in the cytosol. S-Alkyl-L-cysteine S-oxide alkyl-sulfenate-lyase (EC 4.4.1.4), encoded by 1242253_._3_._peg_._602.
- Glycolate + 2-Demethylmenaquinone 8 => Glyoxalate + 2-Demethylmenaquinol 8 in the cytosol. Glycolate oxidase, encoded by 1242253_._3_._peg_._1542.
- ATP + CoA + octadecenoate => PPi + AMP + Octadecenoyl-CoA in the cytosol. fatty-acid--CoA ligase (octadecenoate), encoded by 1242253_._3_._peg_._580.
- H+ + ocdca + Glycerophosphoglycerol => H2O + 1-Acyl-sn-glycero-3-phosphoglycerol octadecanoyl in the cytosol. Lysophospholipase L1 (2-acylglycerophosphoglycerol, n-C18:0) (periplasm) (EC 3.1.1.5), no gene assigned.
- H+ + ocdca + 1-Acyl-sn-glycero-3-phosphoglycerol octadecanoyl => H2O + Phosphatidylglycerol dioctadecanoyl in the cytosol. Phospholipase A2 (phosphatidylglycerol, n-C18:0) (periplasm) (EC 3.1.1.4), no gene assigned.
- 2 Phosphatidylglycerol dioctadecanoyl => Glycerol + Stearoylcardiolipin (B. subtilis) in the cytosol. stearoyl-cardiolipin synthase, no gene assigned.
- 3 Succinate + Protoporphyrin => 3 Fumarate + ProtoporphyrinogenIX in the cytosol. protoporphyrinogen oxidase (anaerobic) (EC 1.3.3.4), no gene assigned.
- H2O + 30 UDP-glucose + 30 UDP-N-acetyl-D-galactosamine => 30 UDP + 30 H+ + 30 UMP + tcam in the cytosol. TECA4S, no gene assigned.
- Isopentenyldiphosphate + all-trans-Hexaprenyl diphosphate => PPi + H+ + all-trans-Heptaprenyl diphosphate in the cytosol. trans-hexaprenyltranstransferase (EC 2.5.1.-, 2.5.1.30), no gene assigned.
- Isopentenyldiphosphate + all-trans-Heptaprenyl diphosphate => PPi + H+ + Farnesylfarnesylgeraniol in the cytosol. rxn12008 (EC 2.5.1.-), no gene assigned.
- H+ + Glycerophosphoethanolamine + ocdca => H2O + 2-Acyl-sn-glycero-3-phosphoethanolamine (n-C18:0) in the cytosol. Lysophospholipase L2 (2-acylglycerophosphoethanolamine, n-C18:0) (EC 3.1.1.5), no gene assigned.
- H+ + ocdca + 2-Acyl-sn-glycero-3-phosphoethanolamine (n-C18:0) => H2O + phosphatidylethanolamine dioctadecanoyl in the cytosol. Phospholipase A1 (phosphatidylethanolamine, n-C18:0) (periplasm) (EC 3.1.1.32), no gene assigned.
- O2 + 2-Octaprenyl-6-methoxyphenol => H2O + 2-Octaprenyl-6-methoxy-1,4-benzoquinone in the cytosol. 2-octaprenyl-6-methoxyphenol hydroxylase, no gene assigned.
- O2 + 2 2-Octaprenylphenol => 2 2-Octaprenyl-6-hydroxyphenol in the cytosol. 2-octaprenylphenol hydroxylase, no gene assigned.
- 2 H2O + 2 Tiglyl-CoA => O2 + 2 2-Methylbutyryl-CoA in the cytosol. (S)-2-methylbutanoyl-CoA:oxygen 2,3-oxidoreductase (EC 1.3.99.2), no gene assigned.
- L-Serine + Homocysteine <=> H2O + Cystathionine in the cytosol. L-Serine hydro-lyase (adding homocysteine) (EC 4.2.1.22), encoded by 1242253_._3_._peg_._568 or 1242253_._3_._peg_._568.
- H2O + Cystathionine => NH3 + Pyruvate + Homocysteine in the cytosol. Cystathionine L-homocysteine-lyase (deaminating) (EC 4.4.1.8), encoded by 1242253_._3_._peg_._602.
- ATP + H2CO3 + Holo-[carboxylase] <=> ADP + Phosphate + H+ + Carboxybiotin-carboxyl-carrier protein in the cytosol. biotin-carboxyl-carrier-protein:carbon-dioxide ligase (ADP-forming) (EC 6.3.4.14), encoded by 1242253_._3_._peg_._1314 and 1242253_._3_._peg_._271 and 1242253_._3_._peg_._273.
- Acetyl-CoA + Carboxybiotin-carboxyl-carrier protein => Malonyl-CoA + Holo-[carboxylase] in the cytosol. Acetyl-CoA:carbon-dioxide ligase (ADP-forming) (EC 6.4.1.2), encoded by 1242253_._3_._peg_._269 and 1242253_._3_._peg_._270.
- S-Adenosyl-L-methionine + Phospholipid olefinic fatty acid <=> S-Adenosyl-homocysteine + H+ + Phospholipid methylene fatty acid in the cytosol. S-Adenosyl-L-methionine:unsaturated-phospholipid methyltransferase (methenylating) (EC 2.1.1.16), encoded by 1242253_._3_._peg_._787.
- S-Adenosyl-homocysteine + H+ + Menaquinone 7 => S-Adenosyl-L-methionine + 2dmmq7 in the cytosol. S-adenosylmethione:2-demthylmenaquinone methyltransferase (menaquinone 7), no gene assigned.
- NADH + CO2 + PPi + H+ + 2dmmq7 => NAD + 1-4-Dihydroxy-2-naphthoate + all-trans-Heptaprenyl diphosphate in the cytosol. 1,4-dihydroxy-2-naphthoate octaprenyltransferase, no gene assigned.